Alanine, aspartate and glutamate metabolism in an organism or community that the file does not name
Subsystem of bin16_IDBA_re-assembly_contigs.fa_assembly.RAST.mdl (vicru93/Community-scale-metabolic-modelling-in-AD), a genome-scale metabolic model of an organism or community that the file does not name. It holds 11 reactions and 19 genes.
The model file names no subsystems; reactions are grouped by the subsystem or pathway that their identifiers have in BiGG, VMH, KEGG or MetaCyc, so a group may be only a fragment of its pathway.

1. L-Alanine:2-oxoglutarate aminotransferase, EC 2.6.1.2
   2-Oxoglutarate + L-Alanine ⇌ Pyruvate + L-Glutamate  (cytosol)
   Genes: bin16_IDBA_re-assembly_contigs.fa_assembly.RAST.CDS.1458 and bin16_IDBA_re-assembly_contigs.fa_assembly.RAST.CDS.1458_mRNA
   Rhea 19456; KEGG R00258; MetaNetX MNXR95698

2. L-Glutamate:ammonia ligase (ADP-forming), EC 6.3.1.2
   ATP + NH3 + L-Glutamate → ADP + Phosphate + L-Glutamine + H+  (cytosol)
   Genes: bin16_IDBA_re-assembly_contigs.fa_assembly.RAST.CDS.665 and bin16_IDBA_re-assembly_contigs.fa_assembly.RAST.CDS.665_mRNA
   Rhea 16172; KEGG R00253; MetaNetX MNXR100024

3. L-Glutamine amidohydrolase, EC 3.5.1.2, 6.3.5.4, 6.3.5.5, 3.5.1.38
   H2O + L-Glutamine → NH3 + L-Glutamate  (cytosol)
   Genes: bin16_IDBA_re-assembly_contigs.fa_assembly.RAST.CDS.1153
   Rhea 15892, 15890; KEGG R00256; MetaNetX MNXR100030

4. L-Aspartate:2-oxoglutarate aminotransferase, EC 2.6.1.1
   2-Oxoglutarate + L-Aspartate ⇌ L-Glutamate + Oxaloacetate  (cytosol)
   Genes: (bin16_IDBA_re-assembly_contigs.fa_assembly.RAST.CDS.1082 and bin16_IDBA_re-assembly_contigs.fa_assembly.RAST.CDS.1491_mRNA and bin16_IDBA_re-assembly_contigs.fa_assembly.RAST.CDS.175 and bin16_IDBA_re-assembly_contigs.fa_assembly.RAST.CDS.175_mRNA and bin16_IDBA_re-assembly_contigs.fa_assembly.RAST.CDS.1491) or bin16_IDBA_re-assembly_contigs.fa_assembly.RAST.CDS.1082
   Rhea 21827; KEGG R00355; MetaNetX MNXR96079

5. (S)-1-pyrroline-5-carboxylate:NADP+ oxidoreductase, EC 1.5.1.12
   2 H2O + NADP + 1-Pyrroline-5-carboxylate ⇌ NADPH + L-Glutamate + H+  (cytosol)
   Genes: bin16_IDBA_re-assembly_contigs.fa_assembly.RAST.CDS.481
   Rhea 24885; KEGG R00708; MetaNetX MNXR138986, MNXR106651

6. L-glutamine:D-fructose-6-phosphate isomerase (deaminating), EC 2.6.1.16
   L-Glutamine + D-fructose-6-phosphate → L-Glutamate + D-Glucosamine phosphate  (cytosol)
   Rhea 13240, 13238; KEGG R00768; MetaNetX MNXR138476

7. aspartate racemase, EC 5.1.1.13
   L-Aspartate ⇌ D-Aspartate  (cytosol)
   Genes: bin16_IDBA_re-assembly_contigs.fa_assembly.RAST.CDS.716_mRNA and bin16_IDBA_re-assembly_contigs.fa_assembly.RAST.CDS.716
   Rhea 14976; KEGG R00491; MetaNetX MNXR96097

8. Carbon-dioxide:ammonia ligase (ADP-forming,carbamate-phosphorylating), EC 6.3.4.16
   H2O + 2 ATP + CO2 + NH3 → 2 ADP + Phosphate + 3 H+ + Carbamoylphosphate  (cytosol)
   Genes: bin16_IDBA_re-assembly_contigs.fa_assembly.RAST.CDS.101_mRNA and bin16_IDBA_re-assembly_contigs.fa_assembly.RAST.CDS.101
   Rhea 10627; KEGG R00149; MetaNetX MNXR96884

9. L-Citrulline:L-aspartate ligase (AMP-forming), EC 6.3.4.5
   ATP + L-Aspartate + Citrulline → PPi + AMP + 2 H+ + L-Argininosuccinate  (cytosol)
   Genes: bin16_IDBA_re-assembly_contigs.fa_assembly.RAST.CDS.759 and bin16_IDBA_re-assembly_contigs.fa_assembly.RAST.CDS.759_mRNA
   Rhea 10935, 10933; KEGG R01954; MetaNetX MNXR141914, MNXR95949

10. 2-(Nomega-L-arginino)succinate arginine-lyase (fumarate-forming), EC 4.3.2.1
   L-Argininosuccinate ⇌ L-Arginine + Fumarate  (cytosol)
   Genes: bin16_IDBA_re-assembly_contigs.fa_assembly.RAST.CDS.758 and bin16_IDBA_re-assembly_contigs.fa_assembly.RAST.CDS.758_mRNA
   Rhea 24023; KEGG R01086; MetaNetX MNXR95948

11. L-Aspartate:ammonia ligase (AMP-forming), EC 6.3.1.1, 6.3.5.4
   ATP + NH3 + L-Aspartate → PPi + AMP + 2 H+ + L-Asparagine  (cytosol)
   Rhea 11375, 11373; KEGG R00483; MetaNetX MNXR96060

Genes: bin16_IDBA_re-assembly_contigs.fa_assembly.RAST.CDS.1458, bin16_IDBA_re-assembly_contigs.fa_assembly.RAST.CDS.1458_mRNA, bin16_IDBA_re-assembly_contigs.fa_assembly.RAST.CDS.758, bin16_IDBA_re-assembly_contigs.fa_assembly.RAST.CDS.758_mRNA, bin16_IDBA_re-assembly_contigs.fa_assembly.RAST.CDS.716_mRNA, bin16_IDBA_re-assembly_contigs.fa_assembly.RAST.CDS.716, bin16_IDBA_re-assembly_contigs.fa_assembly.RAST.CDS.665, bin16_IDBA_re-assembly_contigs.fa_assembly.RAST.CDS.665_mRNA, bin16_IDBA_re-assembly_contigs.fa_assembly.RAST.CDS.101_mRNA, bin16_IDBA_re-assembly_contigs.fa_assembly.RAST.CDS.101, bin16_IDBA_re-assembly_contigs.fa_assembly.RAST.CDS.1153, bin16_IDBA_re-assembly_contigs.fa_assembly.RAST.CDS.1082, bin16_IDBA_re-assembly_contigs.fa_assembly.RAST.CDS.1491_mRNA, bin16_IDBA_re-assembly_contigs.fa_assembly.RAST.CDS.175, bin16_IDBA_re-assembly_contigs.fa_assembly.RAST.CDS.175_mRNA, bin16_IDBA_re-assembly_contigs.fa_assembly.RAST.CDS.1491, bin16_IDBA_re-assembly_contigs.fa_assembly.RAST.CDS.759, bin16_IDBA_re-assembly_contigs.fa_assembly.RAST.CDS.759_mRNA, bin16_IDBA_re-assembly_contigs.fa_assembly.RAST.CDS.481